2025659.0 (lanl/friendlyNets): Pyrimidine metabolism
Organism: Bacteroides celer
57 reactions and 33 genes.
The model file names no subsystems; reactions are grouped by the subsystem or pathway that their identifiers have in BiGG, VMH, KEGG or MetaCyc, so a group may be only a fragment of its pathway.

reaction | equation | compartment | EC | gene rule | PMID
ATP:CMP phosphotransferase | ATP + CMP + H+ <=> ADP + CDP | cytosol | 2.7.4.14, 2.7.4.25 | WP_176553145.1 or WP_004299434.1 | -
ATP:CDP phosphotransferase | ATP + CDP <=> ADP + CTP | cytosol | 2.7.4.6 | WP_004305483.1 | -
2'-Deoxyuridine 5'-triphosphate:oxydized-thioredoxin 2'-oxidoreductase | trdrd + CTP => trdox + H2O + dCTP | cytosol | 1.17.4.2 | WP_074559075.1 | -
ATP:dCDP phosphotransferase | dCDP + ATP <=> dCTP + ADP | cytosol | 2.7.4.6 | WP_004305483.1 | -
dCTP:cytidine 5'-phosphotransferase | Cytidine + dCTP <=> CMP + H+ + dCDP | cytosol | 2.7.1.48 | WP_008648370.1 or WP_074636456.1 | -
ATP:dCMP phosphotransferase | dCMP + ATP + H+ <=> ADP + dCDP | cytosol | 2.7.4.14, 2.7.4.25 | WP_176553145.1 or WP_004299434.1 | -
dCTP:uridine 5'-phosphotransferase | Uridine + dCTP <=> H+ + UMP + dCDP | cytosol | 2.7.1.48 | WP_008648370.1 or WP_074636456.1 | -
dATP:uridine 5'-phosphotransferase | dATP + Uridine <=> dADP + H+ + UMP | cytosol | 2.7.1.48 | WP_008648370.1 or WP_074636456.1 | -
Uridine 5'-monophosphate phosphohydrolase | H2O + UMP => Phosphate + Uridine | cytosol | 3.1.3.5 | WP_009000354.1 or WP_004300094.1 or WP_099147123.1 or WP_099147122.1 or WP_099145875.1 | -
dTTP:uridine 5'-phosphotransferase | Uridine + TTP => H+ + UMP + dTDP | cytosol | 2.7.1.48 | WP_008648370.1 or WP_074636456.1 | -
dGTP:uridine 5'-phosphotransferase | dGTP + Uridine <=> H+ + UMP + dGDP | cytosol | 2.7.1.48 | WP_008648370.1 or WP_074636456.1 | -
ATP:UMP phosphotransferase | ATP + H+ + UMP <=> ADP + UDP | cytosol | 2.7.4.14, 2.7.4.22, 2.7.4.4 | WP_004306551.1 | -
dUTP:uridine 5'-phosphotransferase | Uridine + dUTP <=> H+ + UMP + dUDP | cytosol | 2.7.1.48 | WP_008648370.1 or WP_074636456.1 | -
ITP:uridine 5'-phosphotransferase | ITP + Uridine <=> H+ + IDP + UMP | cytosol | 2.7.1.48 | WP_008648370.1 | -
ITP:cytidine 5'-phosphotransferase | ITP + Cytidine <=> IDP + CMP + H+ | cytosol | 2.7.1.48 | WP_008648370.1 | -
dUTP:cytidine 5'-phosphotransferase | dUTP + Cytidine <=> dUDP + CMP + H+ | cytosol | 2.7.1.48 | WP_008648370.1 or WP_074636456.1 | -
ATP:dUDP phosphotransferase | ATP + dUDP <=> ADP + dUTP | cytosol | 2.7.4.6 | WP_004305483.1 | -
dUTP nucleotidohydrolase | H2O + dUTP => PPi + 2 H+ + dUMP | cytosol | 3.6.1.19, 3.6.1.23 | WP_004309527.1 | -
2'-Deoxyuridine 5'-monophosphate phosphohydrolase | H2O + dUMP => Phosphate + Deoxyuridine | cytosol | 3.1.3.5 | WP_099147123.1 or WP_099147122.1 or WP_099145875.1 or WP_009000354.1 or WP_009000354.1 or WP_004300094.1 | -
ATP:deoxyuridine 5'-phosphotransferase | ATP + Deoxyuridine => ADP + H+ + dUMP | cytosol | 2.7.1.21 | WP_099147503.1 | -
5,10-Methylenetetrahydrofolate:dUMP C-methyltransferase | 5-10-Methylenetetrahydrofolate + dUMP => dTMP + Dihydrofolate | cytosol | 2.1.1.45 | WP_004311691.1 | -
Thymidylate 5'-phosphohydrolase | dTMP + H2O => Phosphate + Thymidine | cytosol | 3.1.3.35, 3.1.3.5 | WP_009000354.1 or WP_004300094.1 or WP_099147123.1 or WP_099147122.1 or WP_099145875.1 | -
ATP:thymidine 5'-phosphotransferase | ATP + Thymidine => ADP + H+ + dTMP | cytosol | 2.7.1.21 | WP_099147503.1 | -
ATP:dTMP phosphotransferase | ATP + H+ + dTMP => ADP + dTDP | cytosol | 2.7.4.12, 2.7.4.13, 2.7.4.9 | - | -
ATP:dTDP phosphotransferase | ATP + dTDP <=> ADP + TTP | cytosol | 2.7.4.6 | WP_004305483.1 | -
dTTP:cytidine 5'-phosphotransferase | TTP + Cytidine => CMP + H+ + dTDP | cytosol | 2.7.1.48 | WP_008648370.1 or WP_074636456.1 | -
deoxyuridine:orthophosphate 2-deoxy-D-ribosyltransferase | Phosphate + Deoxyuridine <=> Uracil + deoxyribose-1-phosphate | cytosol | 2.4.2.1, 2.4.2.23, 2.4.2.3 | WP_004327187.1 or WP_004302019.1 | -
UMP:diphosphate phospho-alpha-D-ribosyltransferase | Uracil + PRPP => PPi + H+ + UMP | cytosol | 2.4.2.9 | WP_004310703.1 | -
dGTP:cytidine 5'-phosphotransferase | dGTP + Cytidine <=> CMP + H+ + dGDP | cytosol | 2.7.1.48 | WP_008648370.1 or WP_074636456.1 | -
UTP:uridine 5'-phosphotransferase | UTP + Uridine => UDP + H+ + UMP | cytosol | 2.7.1.48 | WP_008648370.1 or WP_074636456.1 | -
GTP:uridine 5'-phosphotransferase | GTP + Uridine => GDP + H+ + UMP | cytosol | 2.7.1.48 | WP_008648370.1 | -
ATP:uridine 5'-phosphotransferase | ATP + Uridine => ADP + H+ + UMP | cytosol | 2.7.1.48 | WP_008648370.1 | -
dATP:cytidine 5'-phosphotransferase | dATP + Cytidine <=> CMP + H+ + dADP | cytosol | 2.7.1.48 | WP_008648370.1 or WP_074636456.1 | -
NADPH:oxidized-thioredoxin oxidoreductase | NADPH + H+ + trdox <=> NADP + trdrd | cytosol | 1.6.4.5, 1.8.1.9 | WP_004309849.1 | -
2'-Deoxyuridine 5'-triphosphate:oxydized-thioredoxin 2'-oxidoreductase | UTP + trdrd => H2O + dUTP + trdox | cytosol | 1.17.4.2 | WP_074559075.1 | -
CTP diphosphohydrolase (diphosphate-forming) | H2O + CTP => PPi + CMP + 2 H+ | cytosol | 3.6.1.-, 3.6.1.65, 3.6.1.8 | WP_099147448.1 | -
ATP:2'-deoxy-5-hydroxymethylcytidine-5'-diphosphate phosphotransferase | 2'-Deoxy-5-hydroxymethylcytidine-5'-diphosphate + ATP => 2'-Deoxy-5-hydroxymethylcytidine-5'-triphosphate + ADP | cytosol | 2.7.4.6 | WP_004305483.1 | -
2'-Deoxycytidine 5'-monophosphate phosphohydrolase | H2O + dCMP => Deoxycytidine + Phosphate | cytosol | 3.1.3.-, 3.1.3.5 | WP_004300094.1 or WP_009000354.1 or WP_099147123.1 or WP_099147122.1 or WP_099145875.1 | -
Deoxycytidine aminohydrolase | H2O + H+ + Deoxycytidine => NH3 + Deoxyuridine | cytosol | 3.5.4.14, 3.5.4.5 | WP_074560338.1 | -
dCMP aminohydrolase | H2O + H+ + dCMP => dUMP + NH3 | cytosol | 3.5.4.12 | WP_008020857.1 | -
(S)-Dihydroorotate amidohydrolase | S-Dihydroorotate + H2O <=> N-Carbamoyl-L-aspartate + H+ | cytosol | 3.5.2.3 | WP_099146417.1 | -
2',3'-Cyclic CMP 3'-nucleotidohydrolase | 2',3'-Cyclic CMP + H2O => 3'-CMP + H+ | cytosol | 3.1.4.16 | WP_099145875.1 | -
Cytidine-5'-monophosphate phosphohydrolase | H2O + CMP => Phosphate + Cytidine | cytosol | 3.1.3.5, 3.1.3.91 | WP_004300094.1 or WP_009000354.1 or WP_099147123.1 or WP_099147122.1 or WP_099145875.1 | -
GTP:cytidine 5'-phosphotransferase | GTP + Cytidine => GDP + CMP + H+ | cytosol | 2.7.1.-, 2.7.1.48 | WP_008648370.1 | -
ATP:cytidine 5'-phosphotransferase | ATP + Cytidine => ADP + CMP + H+ | cytosol | 2.7.1.-, 2.7.1.213, 2.7.1.48 | WP_008648370.1 | -
UTP:cytidine 5'-phosphotransferase | UTP + Cytidine => UDP + CMP + H+ | cytosol | 2.7.1.48 | WP_008648370.1 | -
Cytidine aminohydrolase | H2O + H+ + Cytidine => NH3 + Uridine | cytosol | 3.5.4.5 | WP_074560338.1 | -
2',3'-Cyclic UMP 3'-nucleotidohydrolase | 2',3'-Cyclic UMP + H2O => 3'-UMP + H+ | cytosol | 3.1.4.16 | WP_099145875.1 | -
hydrogen-carbonate:L-glutamine amido-ligase (ADP-forming, carbamate-phosphorylating) | H2O + 2 ATP + L-Glutamine + H2CO3 => 2 ADP + Phosphate + L-Glutamate + 2 H+ + Carbamoylphosphate | cytosol | 6.3.5.5 | (WP_009000244.1 or WP_074558390.1) and WP_074558392.1 | -
Carbamoyl-phosphate:L-aspartate carbamoyltransferase | L-Aspartate + Carbamoylphosphate => Phosphate + H+ + N-Carbamoyl-L-aspartate | cytosol | 2.1.3.2 | WP_004325807.1 or WP_074556995.1 | -
(S)-dihydroorotate:NAD+ oxidoreductase | NAD + S-Dihydroorotate <=> NADH + H+ + Orotate | cytosol | 1.3.1.14, 1.3.3.2 | WP_004295951.1 or WP_004318239.1 | -
Orotidine-5'-phosphate:diphosphate phospho-alpha-D-ribosyl-transferase | Orotate + PRPP => PPi + H+ + Orotidylic acid | cytosol | 2.4.2.10 | WP_004299787.1 | -
orotidine-5'-phosphate carboxy-lyase (UMP-forming) | Orotidylic acid + H+ => UMP + CO2 | cytosol | 4.1.1.23 | WP_074560076.1 | -
ATP:UDP phosphotransferase | ATP + UDP <=> ADP + UTP | cytosol | 2.7.4.6 | WP_004305483.1 | -
Uridine triphosphate pyrophosphohydrolase | H2O + UTP => PPi + 2 H+ + UMP | cytosol | 3.6.1.19, 3.6.1.8 | WP_099147448.1 | -
UTP:L-glutamine amido-ligase (ADP-forming) | H2O + ATP + L-Glutamine + UTP => ADP + Phosphate + L-Glutamate + CTP + 2 H+ | cytosol | 6.3.4.2 | WP_004299973.1 | -
UTP:ammonia ligase(ADP-forming) | ATP + NH3 + UTP => ADP + Phosphate + CTP + 2 H+ | cytosol | 6.3.4.2 | WP_004299973.1 | -